Transport, Inner Membrane in an organism or community that the file does not name
Subsystem of iRH830_sap.smbl (St659/SodalisFBAEvolution), a genome-scale metabolic model of an organism or community that the file does not name. It holds 39 reactions.
The model file names no subsystems; reactions are grouped by the subsystem or pathway that their identifiers have in BiGG, VMH, KEGG or MetaCyc, so a group may be only a fragment of its pathway.

- 2-Acyl-sn-glycero-3-phosphoglycerol (n-C18:1) [periplasm] → 2-Acyl-sn-glycero-3-phosphoglycerol (n-C18:1) [cytosol]. 2-Acyl-sn-glycero-3-phosphoglycerol (n-C18:1) transporter via facilitated diffusion (periplasm), no gene assigned.
- 4-Aminobutanoate [periplasm] + H+ [periplasm] → 4-Aminobutanoate [cytosol] + H+ [cytosol]. 4-aminobutyrate transport in via proton symport (periplasm), no gene assigned.
- N-Acetyl-D-glucosamine [periplasm] + Phosphoenolpyruvate [cytosol] → N-Acetyl-D-glucosamine 6-phosphate [cytosol] + Pyruvate [cytosol]. N-Acetyl-D-glucosamine transport via PEP:Pyr PTS  (periplasm), no gene assigned.
- N-Acetyl-D-mannosamine [periplasm] + Phosphoenolpyruvate [cytosol] → N-Acetyl-D-mannosamine 6-phosphate [cytosol] + Pyruvate [cytosol]. N-acetyl-D-mannosamine transport via PTS  (periplasm), no gene assigned.
- L-Arabinose [periplasm] + ATP C10H12N5O13P3 [cytosol] + H2O [cytosol] → ADP C10H12N5O10P2 [cytosol] + L-Arabinose [cytosol] + H+ [cytosol] + Phosphate [cytosol]. L-arabinose transport via ABC system (periplasm) (EC 3.6.3.17), no gene assigned.
- Arbutin C12H16O7 [periplasm] + Phosphoenolpyruvate [cytosol] → Arbutin 6-phosphate [cytosol] + Pyruvate [cytosol]. Arbutin transport via PEP:Pyr PTS (periplasm), no gene assigned.
- L-Arginine [cytosol] + H+ [periplasm] → L-Arginine [periplasm] + H+ [cytosol]. L-arginine transport out via proton antiport (cytoplasm to periplasm), no gene assigned.
- Arsenite [cytosol] + ATP C10H12N5O13P3 [cytosol] + H2O [cytosol] → ADP C10H12N5O10P2 [cytosol] + Arsenite [periplasm] + H+ [cytosol] + Phosphate [cytosol]. Arsenite efflux via ATP hydrolysis (periplasm) (EC 3.6.3.16), no gene assigned.
- N,N'-diacetylchitobiose [periplasm] + Phosphoenolpyruvate [cytosol] → Diacetylchitobiose-6-phosphate [cytosol] + Pyruvate [cytosol]. Chitobiose transport via PEP:Pyr PTS (periplasm), no gene assigned.
- Cytosine [periplasm] + H+ [periplasm] → Cytosine [cytosol] + H+ [cytosol]. Cytosine transport in via proton symport (periplasm), no gene assigned.
- L-Cysteine [cytosol] → L-Cysteine [periplasm]. L-cysteine export via facilitated transport, no gene assigned.
- Formate [cytosol] → Formate [periplasm]. Formate transport via diffusion (cytoplasm to periplasm), no gene assigned.
- D-Fructose [periplasm] + Phosphoenolpyruvate [cytosol] → D-Fructose 6-phosphate [cytosol] + Pyruvate [cytosol]. Fructose transport via PEP:Pyr PTS (f6p generating) (periplasm), no gene assigned.
- D-Fructose [periplasm] + Phosphoenolpyruvate [cytosol] → D-Fructose 1-phosphate [cytosol] + Pyruvate [cytosol]. D-fructose transport via PEP:Pyr PTS (periplasm), no gene assigned.
- D-Glucosamine [periplasm] + Phosphoenolpyruvate [cytosol] → D-Glucosamine 6-phosphate [cytosol] + Pyruvate [cytosol]. D-glucosamine transport via PEP:Pyr PTS (periplasm), no gene assigned.
- D-Glucose [periplasm] + Phosphoenolpyruvate [cytosol] → D-Glucose 6-phosphate [cytosol] + Pyruvate [cytosol]. D-glucose transport via PEP:Pyr PTS (periplasm), no gene assigned.
- D-Glucose [periplasm] + H+ [periplasm] → D-Glucose [cytosol] + H+ [cytosol]. D-glucose transport in via proton symport (periplasm), no gene assigned.
- (R)-Glycerate [periplasm] + H+ [periplasm] ⇌ (R)-Glycerate [cytosol] + H+ [cytosol]. D-glycerate transport via proton symport, reversible (periplasm), no gene assigned.
- Glycolate C2H3O3 [periplasm] + Sodium [periplasm] → Glycolate C2H3O3 [cytosol] + Sodium [cytosol]. Glycolate transport via sodium symport (periplasm), no gene assigned.
- Glycine [periplasm] + Sodium [periplasm] → Glycine [cytosol] + Sodium [cytosol]. Glycine transport in via sodium symport (periplasm), no gene assigned.
- L-alanine-D-glutamate [periplasm] + H+ [periplasm] → L-alanine-D-glutamate [cytosol] + H+ [cytosol]. L-alanyl-D-glutamate transport in via proton symport (periplasm), no gene assigned.
- L-alanine-L-glutamate [periplasm] + H+ [periplasm] → L-alanine-L-glutamate [cytosol] + H+ [cytosol]. L-alanyl-L-glutamate transport in via proton symport (periplasm), no gene assigned.
- Maltose C12H22O11 [periplasm] + Phosphoenolpyruvate [cytosol] → Maltose 6'-phosphate [cytosol] + Pyruvate [cytosol]. Maltose transport via PEP:Pyr PTS (periplasm), no gene assigned.
- D-Mannose [periplasm] + Phosphoenolpyruvate [cytosol] → D-Mannose 6-phosphate [cytosol] + Pyruvate [cytosol]. D-mannose transport via PEP:Pyr PTS (periplasm), no gene assigned.
- Methanol [periplasm] ⇌ Methanol [cytosol]. Methanol reversible transport via diffusion (periplasm), no gene assigned.
- D-Mannitol [periplasm] + Phosphoenolpyruvate [cytosol] → D-Mannitol 1-phosphate [cytosol] + Pyruvate [cytosol]. Mannitol transport via PEP:Pyr PTS (periplasm), no gene assigned.
- H+ [periplasm] + Manganese [periplasm] → H+ [cytosol] + Manganese [cytosol]. Manganese (Mn+2) transport in via proton symport (periplasm), no gene assigned.
- ATP C10H12N5O13P3 [cytosol] + H2O [cytosol] + Phosphatidylglycerophosphate (dioctadec-11-enoyl, n-C18:1) [cytosol] → ADP C10H12N5O10P2 [cytosol] + H+ [cytosol] + Phosphatidylglycerophosphate (dioctadec-11-enoyl, n-C18:1) [periplasm] + Phosphate [cytosol]. Phosphatidylglycerophosphate transport via ABC system (n-C18:1, periplasm), no gene assigned.
- ATP C10H12N5O13P3 [cytosol] + H2O [cytosol] + Protoheme C34H30FeN4O4 [cytosol] → ADP C10H12N5O10P2 [cytosol] + H+ [cytosol] + Protoheme C34H30FeN4O4 [periplasm] + Phosphate [cytosol]. Protoheme transport via ABC system (periplasm) (EC 3.6.3.41), no gene assigned.
- Sodium [periplasm] + (R)-Pantothenate [periplasm] → Sodium [cytosol] + (R)-Pantothenate [cytosol]. Pantothenate sodium symporter (periplasm), no gene assigned.
- H+ [periplasm] + Putrescine [periplasm] → H+ [cytosol] + Putrescine [cytosol]. Putrescine transport in via proton symport, no gene assigned.
- H+ [periplasm] + L-Rhamnose [periplasm] → H+ [cytosol] + L-Rhamnose [cytosol]. L-rhamnose transport via proton symport (periplasm), no gene assigned.
- ATP C10H12N5O13P3 [cytosol] + H2O [cytosol] + Thiamin [periplasm] → ADP C10H12N5O10P2 [cytosol] + H+ [cytosol] + Phosphate [cytosol] + Thiamin [cytosol]. Thiamine transport via ABC system (periplasm), no gene assigned.
- H+ [periplasm] + L-Threonine [cytosol] → H+ [cytosol] + L-Threonine [periplasm]. L-threonine efflux transport via proton antiport (periplasm), no gene assigned.
- Urea CH4N2O [periplasm] ⇌ Urea CH4N2O [cytosol]. Urea transport via facilitate diffusion (periplasm), no gene assigned.
- H+ [periplasm] + Uridine [periplasm] → H+ [cytosol] + Uridine [cytosol]. Uridine transport in via proton symport (periplasm), no gene assigned.
- H+ [periplasm] + Xanthine [periplasm] → H+ [cytosol] + Xanthine [cytosol]. Xanthine transport in via proton symport (periplasm), no gene assigned.
- H+ [periplasm] + L-Lysine [periplasm] → H+ [cytosol] + L-Lysine [cytosol]. L-lysine transport in via proton symport (periplasm), no gene assigned.
- H+ [periplasm] + L-Lysine [cytosol] → H+ [cytosol] + L-Lysine [periplasm]. L-lysine transport out via proton antiport (cytoplasm to periplasm), no gene assigned.